AGORA2 Staphylococcus aureus subsp aureus 21272: Beta-alanine metabolism
Organism: Staphylococcus aureus subsp aureus 21272
4 reactions and 3 genes.

- 4-Aminobutanal + H2O + NAD+ => 4-Aminobutanoate + 2 H+ + NADH in the cytosol. Aminobutyraldehyde Dehydrogenase (EC 1.2.1.-, 1.2.1.19, 1.2.1.3), encoded by SA21272_RS11785 or SA21272_RS11250.
- 4-Aminobutanal + H2O + NADP+ <=> 4-Aminobutanoate + 2 H+ + NADPH in the cytosol. 4-Aminobutyraldehyde:nad[c]+ oxidoreductase (EC 1.2.1.3), encoded by SA21272_RS11250 or SA21272_RS11785.
- L-aspartate + H+ => beta-alanine + CO2 in the cytosol. Aspartate 1-Decarboxylase (EC 4.1.1.11, 4.1.1.15), encoded by 904750.3.592.peg.
- beta-Aminopropion aldehyde + H2O + NAD+ => beta-alanine + 2 H+ + NADH in the cytosol. Beta-Aminopropion Aldehyde:NAD+ Oxidoreductase, encoded by SA21272_RS11250 or SA21272_RS11785.